One subsystem of GCA_000742135.1 (dienerlab/2026_strain_course), a genome-scale metabolic model of an organism or community that the file does not name: 70 reactions and 21 genes.

reaction | equation | compartment | EC | gene rule | PMID
ATP:D-fructose 6-phosphotransferase | ATP + D-Fructose -> H+ + ADP + D-fructose-6-phosphate | cytosol | 2.7.1.1, 2.7.1.2 | KN046818_1_1051 or KN046818_1_3863 | -
ATP:D-fructose-6-phosphate 1-phosphotransferase | ATP + D-fructose-6-phosphate -> H+ + ADP + D-fructose-1,6-bisphosphate | cytosol | 2.7.1.11 | KN046818_1_2567 or KN046818_1_4715 | -
D-fructose-1,6-bisphosphate D-glyceraldehyde-3-phosphate-lyase (glycerone-phosphate-forming) | D-fructose-1,6-bisphosphate <-> Glycerone-phosphate + Glyceraldehyde3-phosphate | cytosol | 4.1.2.13 | KN046818_1_3014 or KN046818_1_3197 or KN046818_1_4049 or KN046818_1_824 | -
sn-Glycerol-3-phosphate:NAD+ 2-oxidoreductase | H+ + NADH + Glycerone-phosphate -> NAD + Glycerol-3-phosphate | cytosol | 1.1.1.94 | KN046818_1_4454 | -
sn-glycerol-3-phosphate phosphohydrolase | H2O + Glycerol-3-phosphate -> Phosphate + Glycerol | cytosol | 3.1.3.21 | - | -
glycerol hydro-lyase (3-hydroxypropanal-forming) | Glycerol -> H2O + 3-Hydroxypropanal | cytosol | 4.2.1.30 | (KN046818_1_3070 or KN046818_1_3388) and (KN046818_1_3071 or KN046818_1_3387) and KN046818_1_3072 | -
Glycerol hydro-lyase | Glycerol -> H2O + Lactaldehyde | cytosol | 4.2.1.30 | (KN046818_1_3070 or KN046818_1_3388) and (KN046818_1_3071 or KN046818_1_3387) and KN046818_1_3072 | -
Glycerol hydro-lyase | Glycerol -> H2O + L-Lactaldehyde | cytosol | 4.2.1.30 | (KN046818_1_3070 or KN046818_1_3388) and (KN046818_1_3071 or KN046818_1_3387) and KN046818_1_3072 | -
Glycerol hydro-lyase | Glycerol -> H2O + D-Lactaldehyde | cytosol | 4.2.1.30 | (KN046818_1_3070 or KN046818_1_3388) and (KN046818_1_3071 or KN046818_1_3387) and KN046818_1_3072 | -
Sedoheptulose 1,7-bisphosphate D-glyceraldehyde-3-phosphate-lyase | Sedoheptulose 1,7-bisphosphate <-> Glycerone-phosphate + D-Erythrose4-phosphate | cytosol | 4.1.2.13 | KN046818_1_3014 or KN046818_1_3197 or KN046818_1_4049 or KN046818_1_824 | -
D-Fructose 1-phosphate D-glyceraldehyde-3-phosphate-lyase | D-fructose-1-phosphate <-> Glycerone-phosphate + D-Glyceraldehyde | cytosol | 4.1.2.13 | KN046818_1_3014 or KN046818_1_3197 or KN046818_1_4049 or KN046818_1_824 | -
beta-D-fructose-1,6-bisphosphate D-glyceraldehyde-3-phosphate-lyase (glycerone-phosphate-forming) | 1,6-di-O-phosphonato-beta-D-fructofuranose <-> Glycerone-phosphate + Glyceraldehyde3-phosphate | cytosol | 4.1.2.13 | KN046818_1_3014 or KN046818_1_3197 or KN046818_1_4049 or KN046818_1_824 | -
CTP:D-fructose-6-phosphate 1-phosphotransferase | CTP + D-fructose-6-phosphate -> H+ + CDP + D-fructose-1,6-bisphosphate | cytosol | 2.7.1.11 | KN046818_1_2567 or KN046818_1_4715 | -
UTP:D-fructose-6-phosphate 1-phosphotransferase | UTP + D-fructose-6-phosphate -> H+ + UDP + D-fructose-1,6-bisphosphate | cytosol | 2.7.1.11 | KN046818_1_2567 or KN046818_1_4715 | -
ITP:D-fructose-6-phosphate 1-phosphotransferase | ITP + D-fructose-6-phosphate -> H+ + IDP + D-fructose-1,6-bisphosphate | cytosol | 2.7.1.11 | KN046818_1_2567 or KN046818_1_4715 | -
D-glucose-6-phosphate aldose-ketose-isomerase | D-glucose-6-phosphate <-> D-fructose-6-phosphate | cytosol | 5.3.1.9 | KN046818_1_329 | -
beta-D-Glucose 6-phosphate ketol-isomerase | beta-D-Glucose 6-phosphate <-> D-fructose-6-phosphate | cytosol | 5.3.1.9 | KN046818_1_329 | -
ITP:D-fructose 6-phosphotransferase | D-Fructose + ITP -> H+ + IDP + D-fructose-6-phosphate | cytosol | 2.7.1.1, 2.7.1.2 | KN046818_1_3863 | -
dATP:D-fructose 6-phosphotransferase | D-Fructose + dATP -> H+ + D-fructose-6-phosphate + dADP | cytosol | 2.7.1.1, 2.7.1.2 | KN046818_1_3863 | -
ATP:D-mannose 6-phosphotransferase | ATP + D-Mannose -> H+ + ADP + D-mannose-6-phosphate | cytosol | 2.7.1.1, 2.7.1.2 | KN046818_1_3863 | -
ITP:D-mannose 6-phosphotransferase | ITP + D-Mannose -> H+ + IDP + D-mannose-6-phosphate | cytosol | 2.7.1.1, 2.7.1.2 | KN046818_1_3863 | -
dATP:D-mannose 6-phosphotransferase | dATP + D-Mannose -> H+ + D-mannose-6-phosphate + dADP | cytosol | 2.7.1.1, 2.7.1.2 | KN046818_1_3863 | -
ATP:beta-D-glucose 6-phosphotransferase | beta-D-Glucose + ATP -> H+ + ADP + beta-D-Glucose 6-phosphate | cytosol | 2.7.1.1, 2.7.1.2 | KN046818_1_3863 | -
alpha-D-Glucose 6-phosphate ketol-isomerase | D-glucose-6-phosphate <-> beta-D-Glucose 6-phosphate | cytosol | 5.3.1.9 | KN046818_1_329 | -
ATP:Sedoheptulose 7-phosphate 1-phosphotransferase | ATP + Sedoheptulose7-phosphate -> H+ + ADP + Sedoheptulose 1,7-bisphosphate | cytosol | 2.7.1.11 | KN046818_1_2567 or KN046818_1_4715 | -
CTP:Sedoheptulose 7-phosphate 1-phosphotransferase | CTP + Sedoheptulose7-phosphate -> H+ + CDP + Sedoheptulose 1,7-bisphosphate | cytosol | 2.7.1.11 | KN046818_1_2567 or KN046818_1_4715 | -
UTP:Sedoheptulose 7-phosphate 1-phosphotransferase | UTP + Sedoheptulose7-phosphate -> H+ + UDP + Sedoheptulose 1,7-bisphosphate | cytosol | 2.7.1.11 | KN046818_1_2567 or KN046818_1_4715 | -
ITP:Sedoheptulose 7-phosphate 1-phosphotransferase | ITP + Sedoheptulose7-phosphate -> H+ + IDP + Sedoheptulose 1,7-bisphosphate | cytosol | 2.7.1.11 | KN046818_1_2567 or KN046818_1_4715 | -
ATP:D-glucosamine 6-phosphotransferase | ATP + GLUM -> H+ + ADP + D-Glucosamine phosphate | cytosol | 2.7.1.1, 2.7.1.2 | KN046818_1_3863 | -
ITP:D-glucosamine 6-phosphotransferase | ITP + GLUM -> H+ + IDP + D-Glucosamine phosphate | cytosol | 2.7.1.1, 2.7.1.2 | KN046818_1_3863 | -
dATP:D-glucosamine 6-phosphotransferase | dATP + GLUM -> H+ + D-Glucosamine phosphate + dADP | cytosol | 2.7.1.1, 2.7.1.2 | KN046818_1_3863 | -
ATP:D-hexose 6-phosphotransferase | ATP + D-Hexose -> ADP + D-Hexose 6-phosphate | cytosol | 2.7.1.1, 2.7.1.2 | KN046818_1_3863 | -
ITP:D-hexose 6-phosphotransferase | ITP + D-Hexose -> IDP + D-Hexose 6-phosphate | cytosol | 2.7.1.1, 2.7.1.2 | KN046818_1_3863 | -
dATP:D-hexose 6-phosphotransferase | dATP + D-Hexose -> dADP + D-Hexose 6-phosphate | cytosol | 2.7.1.1, 2.7.1.2 | KN046818_1_3863 | -
ATP:D-hexose 6-phosphotransferase | ATP + Sorbitol -> H+ + ADP + Sorbitol 6-phosphate | cytosol | 2.7.1.1, 2.7.1.2 | KN046818_1_3863 | -
ITP:D-hexose 6-phosphotransferase | ITP + Sorbitol -> H+ + IDP + Sorbitol 6-phosphate | cytosol | 2.7.1.1, 2.7.1.2 | KN046818_1_3863 | -
dATP:D-hexose 6-phosphotransferase | dATP + Sorbitol -> H+ + dADP + Sorbitol 6-phosphate | cytosol | 2.7.1.1, 2.7.1.2 | KN046818_1_3863 | -
ATP:D-tagatose-6-phosphate 1-phosphotransferase | ATP + D-Tagatose 6-phosphate -> H+ + ADP + D-Tagatose 1,6-biphosphate | cytosol | 2.7.1.11 | KN046818_1_2567 or KN046818_1_4715 | -
CTP:D-Tagatose 6-phosphate 1-phosphotransferase | CTP + D-Tagatose 6-phosphate -> H+ + CDP + D-Tagatose 1,6-biphosphate | cytosol | 2.7.1.11 | KN046818_1_2567 or KN046818_1_4715 | -
UTP:D-Tagatose 6-phosphate 1-phosphotransferase | UTP + D-Tagatose 6-phosphate -> H+ + UDP + D-Tagatose 1,6-biphosphate | cytosol | 2.7.1.11 | KN046818_1_2567 or KN046818_1_4715 | -
ITP:D-Tagatose 6-phosphate 1-phosphotransferase | ITP + D-Tagatose 6-phosphate -> H+ + IDP + D-Tagatose 1,6-biphosphate | cytosol | 2.7.1.11 | KN046818_1_2567 or KN046818_1_4715 | -
D-glucose transport in via proton symport | D-Glucose [extracellular space] + H+ [extracellular space] -> H+ [cytosol] + D-Glucose [cytosol] | several | - | KN046818_1_3173 or KN046818_1_3424 or KN046818_1_3686 or KN046818_1_3997 or KN046818_1_4573 or KN046818_1_527 | -
ATP:D-glucose 6-phosphotransferase | D-Glucose + ATP -> H+ + ADP + D-glucose-6-phosphate | cytosol | 2.7.1.1, 2.7.1.2 | KN046818_1_3863 | -
ITP:D-glucose 6-phosphotransferase | D-Glucose + ITP -> H+ + D-glucose-6-phosphate + IDP | cytosol | 2.7.1.1, 2.7.1.2 | KN046818_1_3863 | -
dATP:D-glucose 6-phosphotransferase | D-Glucose + dATP -> H+ + D-glucose-6-phosphate + dADP | cytosol | 2.7.1.1, 2.7.1.2 | KN046818_1_3863 | -
sn-glycerol-1-phosphate phosphohydrolase | H2O + DL-Glyceryl 1-phosphate -> Phosphate + H+ + Glycerol | cytosol | 3.1.3.21 | - | -
ITP:D-glucose 6-phosphotransferase | ITP + ALPHA-D-GLUCOSE -> H+ + IDP + 6-O-phosphonato-alpha-D-glucopyranose | cytosol | 2.7.1.1, 2.7.1.2 | KN046818_1_3863 | -
alpha-D-Glucose 6-phosphate ketol-isomerase | 6-O-phosphonato-alpha-D-glucopyranose <-> 6-O-phosphonato-beta-D-fructofuranose | cytosol | 5.3.1.9 | KN046818_1_329 | -
CTP:D-fructose-6-phosphate 1-phosphotransferase | CTP + 6-O-phosphonato-beta-D-fructofuranose -> H+ + CDP + 1,6-di-O-phosphonato-beta-D-fructofuranose | cytosol | 2.7.1.11 | KN046818_1_2567 or KN046818_1_4715 | -
UTP:D-fructose-6-phosphate 1-phosphotransferase | UTP + 6-O-phosphonato-beta-D-fructofuranose -> H+ + UDP + 1,6-di-O-phosphonato-beta-D-fructofuranose | cytosol | 2.7.1.11 | KN046818_1_2567 or KN046818_1_4715 | -
ITP:D-fructose-6-phosphate 1-phosphotransferase | ITP + 6-O-phosphonato-beta-D-fructofuranose -> H+ + IDP + 1,6-di-O-phosphonato-beta-D-fructofuranose | cytosol | 2.7.1.11 | KN046818_1_2567 or KN046818_1_4715 | -
ATP:D-fructose-6-phosphate 1-phosphotransferase | ATP + 6-O-phosphonato-beta-D-fructofuranose -> H+ + ADP + 1,6-di-O-phosphonato-beta-D-fructofuranose | cytosol | 2.7.1.11 | KN046818_1_2567 or KN046818_1_4715 | -
ITP:D-glucose 6-phosphotransferase | beta-D-Glucose + ITP -> H+ + IDP + beta-D-Glucose 6-phosphate | cytosol | 2.7.1.1, 2.7.1.2 | KN046818_1_3863 | -
ATP:D-fructose 6-phosphotransferase | ATP + D-Fructose -> H+ + ADP + 6-O-phosphonato-beta-D-fructofuranose | cytosol | 2.7.1.1, 2.7.1.2 | KN046818_1_1051 or KN046818_1_3863 | -
ITP:D-fructose 6-phosphotransferase | D-Fructose + ITP -> H+ + IDP + 6-O-phosphonato-beta-D-fructofuranose | cytosol | 2.7.1.1, 2.7.1.2 | KN046818_1_3863 | -
dATP:D-glucose 6-phosphotransferase | dATP + ALPHA-D-GLUCOSE -> H+ + dADP + 6-O-phosphonato-alpha-D-glucopyranose | cytosol | 2.7.1.1, 2.7.1.2 | KN046818_1_3863 | -
dATP:D-glucose 6-phosphotransferase | beta-D-Glucose + dATP -> H+ + dADP + beta-D-Glucose 6-phosphate | cytosol | 2.7.1.1, 2.7.1.2 | KN046818_1_3863 | -
dATP:D-fructose 6-phosphotransferase | D-Fructose + dATP -> H+ + dADP + 6-O-phosphonato-beta-D-fructofuranose | cytosol | 2.7.1.1, 2.7.1.2 | KN046818_1_3863 | -
ATP:D-mannose 6-phosphotransferase | ATP + ALPHA-D-MANNOSE -> H+ + ADP + D-mannose-6-phosphate | cytosol | 2.7.1.1, 2.7.1.2 | KN046818_1_3863 | -
ATP:D-mannose 6-phosphotransferase | ATP + beta-D-Mannose -> H+ + ADP + D-mannose-6-phosphate | cytosol | 2.7.1.1, 2.7.1.2 | KN046818_1_3863 | -
ITP:D-mannose 6-phosphotransferase | ITP + ALPHA-D-MANNOSE -> H+ + IDP + D-mannose-6-phosphate | cytosol | 2.7.1.1, 2.7.1.2 | KN046818_1_3863 | -
ITP:D-mannose 6-phosphotransferase | ITP + beta-D-Mannose -> H+ + IDP + D-mannose-6-phosphate | cytosol | 2.7.1.1, 2.7.1.2 | KN046818_1_3863 | -
dATP:D-mannose 6-phosphotransferase | dATP + ALPHA-D-MANNOSE -> H+ + D-mannose-6-phosphate + dADP | cytosol | 2.7.1.1, 2.7.1.2 | KN046818_1_3863 | -
dATP:D-mannose 6-phosphotransferase | dATP + beta-D-Mannose -> H+ + D-mannose-6-phosphate + dADP | cytosol | 2.7.1.1, 2.7.1.2 | KN046818_1_3863 | -
ATP:alpha-D-glucose 6-phosphotransferase | ATP + ALPHA-D-GLUCOSE -> H+ + ADP + 6-O-phosphonato-alpha-D-glucopyranose | cytosol | 2.7.1.1, 2.7.1.2 | KN046818_1_3863 | -
ATP:D-glucosamine 6-phosphotransferase | ATP + beta-D-Glucosamine -> H+ + ADP + D-Glucosamine phosphate | cytosol | 2.7.1.1, 2.7.1.2 | KN046818_1_3863 | -
ITP:D-glucosamine 6-phosphotransferase | ITP + beta-D-Glucosamine -> H+ + IDP + D-Glucosamine phosphate | cytosol | 2.7.1.1, 2.7.1.2 | KN046818_1_3863 | -
dATP:D-glucosamine 6-phosphotransferase | dATP + beta-D-Glucosamine -> H+ + D-Glucosamine phosphate + dADP | cytosol | 2.7.1.1, 2.7.1.2 | KN046818_1_3863 | -
ATP:D-fructose 6-phosphotransferase | ATP + FRUCTOSE -> H+ + ADP + 6-O-phosphonato-beta-D-fructofuranose | cytosol | 2.7.1.1, 2.7.1.2 | KN046818_1_1051 or KN046818_1_3863 | -
alpha-glycerophosphatase | H2O + 2,3-dihydroxypropyl phosphate -> Phosphate + Glycerol | cytosol | 3.1.3.21 | - | -

Subsystem: 1,3-propanediol biosynthesis (engineered)